One subsystem of MegaModel for ASV00027 from 2 GCFs (ModelSEED/ProjectNotebooks), a genome-scale metabolic model of an organism or community that the file does not name: 3 reactions and 4 genes.
The model file names no subsystems; reactions are grouped by the subsystem or pathway that their identifiers have in BiGG, VMH, KEGG or MetaCyc, so a group may be only a fragment of its pathway.

1. aspartate kinase, irreversible
   L-aspartate + ATP => 4-Phospho-L-aspartate + ADP  (cytosol)
   Genes: 762966.3.871.peg

2. homoserine dehydrogenase (NADH), EC 1.1.1.3
   L-homoserine + NAD+ <=> L-Aspartate 4-semialdehyde + H+ + NADH  (cytosol)
   Genes: 762966.3.1748.peg
   MetaNetX MNXR3044

3. Threonine Aldolase, EC 4.1.2.5
   L-threonine <=> Acetaldehyde + Glycine  (cytosol)
   Genes: 762966.3.740.peg or 762966.3.785.peg
   MetaNetX MNXR5055

Subsystem: Glycine, serine, alanine, and threonine metabolism